2702.329 (emmamglass/bacterialvaginosis_interactions): Transport
Organism: Gardnerella vaginalis
64 reactions.
The model file names no subsystems; reactions are grouped by the subsystem or pathway that their identifiers have in BiGG, VMH, KEGG or MetaCyc, so a group may be only a fragment of its pathway.

- Tetradecenoyl-CoA [extracellular] + H2O [extracellular] + ATP [cytosol] ⇌ Tetradecenoyl-CoA [cytosol] + ADP [cytosol] + Phosphate [cytosol] + H+ [cytosol]. fatty acid peroxisomal transport via ABC system, no gene assigned.
- Mn2+ [extracellular] + H+ [extracellular] ⇌ Mn2+ [cytosol] + H+ [cytosol]. manganese transport in via proton symport (EC 2.A.55.-.-), no gene assigned.
- 2 fe3 [extracellular] + methymenaquinol 7 [extracellular] ⇌ 2 Fe2+ [cytosol] + methylmenaquinone 7 [cytosol] + 2 H+ [cytosol]. Fe (III) Reductase (methylmenaquinone 7: 2H per 2 e-), no gene assigned.
- Sulfite [extracellular] + 3 methymenaquinol 7 [extracellular] ⇌ 3 H2O [cytosol] + H2S [cytosol] + 3 methylmenaquinone 7 [cytosol]. Sulfite Reductase (methylmenaquinone), no gene assigned.
- 2 Co3+ [extracellular] + methymenaquinol 7 [extracellular] ⇌ 2 H+ [cytosol] + 2 Co2+ [cytosol] + methylmenaquinone 7 [cytosol]. Co(III) Reductase: S. oneidensis, no gene assigned.
- H+ [extracellular] + Co2+ [extracellular] ⇌ H+ [cytosol] + Co2+ [cytosol]. cobalt (Co+2) transport out via proton antiport (periplasm), no gene assigned.
- Tetrathionate [extracellular] + methymenaquinol 7 [extracellular] ⇌ 2 H2S2O3 [cytosol] + methylmenaquinone 7 [cytosol]. Tetrathionate Reductase, no gene assigned.
- L-ala-L-gln [extracellular] ⇌ L-ala-L-gln [cytosol]. Dipeptide transport (ala-gln), no gene assigned.
- Celloheptaose [extracellular] ⇌ Celloheptaose [cytosol]. Trans-Rxnavi-26433.Ce.Brachyexp.Cpd0-1133_Cpd0-1133, no gene assigned.
- L-Malate [extracellular] + Oxaloacetate [extracellular] ⇌ Oxaloacetate [cytosol] + L-Malate [cytosol]. malate/oxaloacetate shuttle, no gene assigned.
- Oxaloacetate [extracellular] + H+ [extracellular] + Citrate [extracellular] ⇌ Oxaloacetate [cytosol] + H+ [cytosol] + Citrate [cytosol]. JM_Cre_733, no gene assigned.
- Ala-Ala [extracellular] ⇌ Ala-Ala [cytosol]. D-alanyl-D-alanine (DalaDala) transport via diffusion (extracellular to periplasm), no gene assigned.
- 2 Cl- [extracellular] + H+ [extracellular] ⇌ H+ [cytosol] + 2 Cl- [cytosol]. Chloride/Proton Antiport, no gene assigned.
- Supraene [extracellular] ⇌ Supraene [cytosol]. squalene endoplamic reticular transport, no gene assigned.
- dAMP [extracellular] ⇌ dAMP [cytosol]. dAMP transport via diffusion (extracellular to periplasm), no gene assigned.
- 2 H+ [extracellular] + K+ [extracellular] ⇌ 2 H+ [cytosol] + K+ [cytosol]. electrogenic potassium:proton antiport, no gene assigned.
- L-ala-L-leu [extracellular] ⇌ L-ala-L-leu [cytosol]. Dipeptide transport (ala-leu), no gene assigned.
- Dethiobiotin [extracellular] ⇌ Dethiobiotin [cytosol]. Transport of dethiobiotin, mitochondrial, no gene assigned.
- tetracosanoate [extracellular] ⇌ tetracosanoate [cytosol]. fatty acid peroxisomal transport, no gene assigned.
- Catechol [extracellular] ⇌ Catechol [cytosol]. catechol transport via diffusion ( periplasm), no gene assigned.
- hexadecanoyl-acp [extracellular] ⇌ hexadecanoyl-acp [cytosol]. Acyl-[acyl-carrier-protein] transporter, mitochondrial, no gene assigned.
- Ca2+ [extracellular] + H+ [extracellular] ⇌ Ca2+ [cytosol] + H+ [cytosol]. calcium transport in/out via proton antiporter (EC 2.A.19.-.-), no gene assigned.
- Malonyl-CoA [extracellular] ⇌ Malonyl-CoA [cytosol]. -, no gene assigned.
- L-met-L-ala [extracellular] ⇌ L-met-L-ala [cytosol]. Dipeptide transport (met-ala), no gene assigned.
- L-Prolinylglycine [extracellular] ⇌ L-Prolinylglycine [cytosol]. L-Prolinylglycine transport via diffusion (extracellular to periplasm), no gene assigned.
- 2 H+ [extracellular] + Mg [extracellular] ⇌ 2 H+ [cytosol] + Mg [cytosol]. magnesium (Mg+2) transport in/out via proton antiport (periplasm), no gene assigned.
- Selenate [extracellular] + H2O [extracellular] + ATP [cytosol] ⇌ ADP [cytosol] + Phosphate [cytosol] + H+ [cytosol] + Selenate [cytosol]. TRANS-RXN0-478.cp, no gene assigned.
- UDP-N-acetylglucosamine [extracellular] ⇌ UDP-N-acetylglucosamine [cytosol]. UDP-N-acetyl-D-glucosamine transport via diffusion (extracellular to periplasm), no gene assigned.
- Selenocysteine [extracellular] ⇌ Selenocysteine [cytosol]. TRANS-RXN0-480.cp, no gene assigned.
- Quinolinate [extracellular] ⇌ Quinolinate [cytosol]. Quinolinate reversible mitochondrial transport, no gene assigned.
- Acetyl-ACP [extracellular] ⇌ Acetyl-ACP [cytosol]. Acyl-[acyl-carrier-protein] transporter, mitochondrial, no gene assigned.
- 3MOP [extracellular] ⇌ 3MOP [cytosol]. 3Mop Reversible Trasport, no gene assigned.
- Selenite [extracellular] + H2O [extracellular] + ATP [cytosol] ⇌ ADP [cytosol] + Phosphate [cytosol] + H+ [cytosol] + Selenite [cytosol]. TRANS-RXN0-479.cp, no gene assigned.
- Sphinganine 1-phosphate [extracellular] ⇌ Sphinganine 1-phosphate [cytosol]. sphinganine 1-phosphate endoplasmic reticular transport, no gene assigned.
- Farnesylfarnesylgeraniol [extracellular] ⇌ Farnesylfarnesylgeraniol [cytosol]. all-trans-Octaprenyl diphosphate, no gene assigned.
- H+ [extracellular] + Sulfite [extracellular] ⇌ H+ [cytosol] + Sulfite [cytosol]. sulfate transport exchange via proton symport, no gene assigned.
- 2 NADPH [cytosol] + O2 [cytosol] + 14 H+ [cytosol] → 2 H2O [extracellular] + 2 NADP [cytosol] + 12 H+ [extracellular]. Light_rxn_1, no gene assigned.
- L-ala-L-his [extracellular] ⇌ L-ala-L-his [cytosol]. Dipeptide transport (ala-his), no gene assigned.
- TPP [extracellular] ⇌ TPP [cytosol]. Mitochondrial thiamine pyrophosphate carrier 1, no gene assigned.
- L-alanine-D-glutamate-meso-2,6-diaminoheptanedioate-D-alanine [extracellular] ⇌ L-alanine-D-glutamate-meso-2,6-diaminoheptanedioate-D-alanine [cytosol]. LalaDgluMdapDala (pentapeptide) transport via diffusion (extracellular to periplasm), no gene assigned.
- Farnesyldiphosphate [extracellular] ⇌ Farnesyldiphosphate [cytosol]. farnesyl diphosphate transport (mitochondrial), no gene assigned.
- Glycerophosphoglycerol [extracellular] ⇌ Glycerophosphoglycerol [cytosol]. glycerophoglycerol transport via diffusion (extracellular to periplasm), no gene assigned.
- 5-Methyltetrahydrofolate [extracellular] ⇌ 5-Methyltetrahydrofolate [cytosol]. 5-Methyltetrahydrofolate mitochondrial transport via diffusion, no gene assigned.
- fructoselysine [extracellular] + H+ [extracellular] ⇌ H+ [cytosol] + fructoselysine [cytosol]. Fructoselysine transport via proton symport (periplasm), no gene assigned.
- FADH2 [extracellular] ⇌ FADH2 [cytosol]. Intracellular_FADH2_transport, no gene assigned.
- 3-Methyl-2-oxobutanoate [extracellular] ⇌ 3-Methyl-2-oxobutanoate [cytosol]. 3-methyl-2-oxobutanoate transport, diffusion, mitochondrial, no gene assigned.
- 2 H+ [extracellular] + 2 L-Cysteine [extracellular] ⇌ 2 H+ [cytosol] + 2 L-Cysteine [cytosol]. Cotransport of L-cysteine and H+, no gene assigned.
- 2 L-Alanine [extracellular] + 2 H+ [extracellular] ⇌ 2 L-Alanine [cytosol] + 2 H+ [cytosol]. Cotransport of L-alanine and H+, no gene assigned.
- L-Tryptophan [extracellular] + H+ [extracellular] ⇌ L-Tryptophan [cytosol] + H+ [cytosol]. Trans-Rxnbwi-115637.Ce.Maizeexp.Trp_Trp (EC 2.A.3.1.-), no gene assigned.
- L-Tyrosine [extracellular] + H+ [extracellular] ⇌ H+ [cytosol] + L-Tyrosine [cytosol]. Trans-Rxnbwi-115637.Ce.Maizeexp.Tyr_Tyr (EC 2.A.3.1.-), no gene assigned.
- L-Glutamate [extracellular] + L-Aspartate [extracellular] ⇌ L-Glutamate [cytosol] + L-Aspartate [cytosol]. aspartate-glutamate peroxisomal shuttle, no gene assigned.
- L-Glutamate [extracellular] + L-Proline [extracellular] ⇌ L-Glutamate [cytosol] + L-Proline [cytosol]. -, no gene assigned.
- 2 H+ [extracellular] + 2 L-Histidine [extracellular] ⇌ 2 H+ [cytosol] + 2 L-Histidine [cytosol]. Cotransport of L-histidine and H+, no gene assigned.
- L-Asparagine [extracellular] + Na+ [extracellular] ⇌ L-Asparagine [cytosol] + Na+ [cytosol]. Asparagine/Na+ symporter, no gene assigned.
- 2 L-Phenylalanine [extracellular] + 2 H+ [extracellular] ⇌ 2 L-Phenylalanine [cytosol] + 2 H+ [cytosol]. Cotransport of L-phenylalanine and H+, no gene assigned.
- L-Arginine [extracellular] + L-Glutamine [extracellular] ⇌ L-Arginine [cytosol] + L-Glutamine [cytosol]. sodium independent glutamine/arginine exchange, no gene assigned.
- L-Lysine [extracellular] + H+ [extracellular] ⇌ L-Lysine [cytosol] + H+ [cytosol]. L-Lysine Transport Out Via Proton Antiport Reversible, no gene assigned.
- H+ [extracellular] + L-Isoleucine [extracellular] ⇌ H+ [cytosol] + L-Isoleucine [cytosol]. Trans-Rxnbwi-115637.Ce.Maizeexp.Ile_Ile, no gene assigned.
- 2 H+ [extracellular] + 2 L-Leucine [extracellular] ⇌ 2 H+ [cytosol] + 2 L-Leucine [cytosol]. Cotransport of L-leucine and H+, no gene assigned.
- 2 L-Methionine [extracellular] + 2 H+ [extracellular] ⇌ 2 L-Methionine [cytosol] + 2 H+ [cytosol]. Cotransport of L-methionine and H+, no gene assigned.
- 2 Glycine [extracellular] + 2 H+ [extracellular] ⇌ 2 Glycine [cytosol] + 2 H+ [cytosol]. Cotransport of L-glycine and H+, no gene assigned.
- 2 L-Serine [extracellular] + 2 H+ [extracellular] ⇌ 2 L-Serine [cytosol] + 2 H+ [cytosol]. Cotransport of L-serine and H+, no gene assigned.
- L-Threonine [extracellular] + Na+ [extracellular] ⇌ L-Threonine [cytosol] + Na+ [cytosol]. L-threonine  via sodium symport (periplasm), no gene assigned.
- L-Valine [extracellular] ⇌ L-Valine [cytosol]. Trans-Rxnbwi-115362.Ce.Maizeexp.Val_Val, no gene assigned.